4_gapfilling_aucome (AuReMe/MeneVal), a genome-scale metabolic model of an organism or community that the file does not name: subsystems with one or two reactions (part 2 of 6)

L-threonine degradation II
- glycine + acetyl-CoA <-> L-2-amino-3-oxobutanoate + CoA in the cytosol. 2-amino-3-ketobutyrate coenzyme A ligase, encoded by c4444.
- L-threonine + NAD+ -> L-2-amino-3-oxobutanoate + NADH + H+ in the cytosol. Threonine 3-dehydrogenase, encoded by c4443.

ansatrienin biosynthesis
- L-alanine <-> D-alanine in the cytosol. Alanine racemase, catabolic, encoded by (c5028) or (c1639) or (c2014).
- ATP + D-alanine + a holo [D-alanyl carrier protein] -> a D-alanyl-[D-alanyl carrier protein] + AMP + diphosphate in the cytosol. RXN-18014, encoded by (c2455) or (c2466).

L-alanine degradation I
- L-alanine <-> D-alanine in the cytosol. Alanine racemase, catabolic, encoded by (c5028) or (c1639) or (c2014).
- an electron-transfer quinone + H2O + D-alanine -> an electron-transfer quinol + ammonium + pyruvate in the cytosol. D-alanine dehydrogenase, encoded by c1638.

PWY-8072
- L-alanine <-> D-alanine in the cytosol. Alanine racemase, catabolic, encoded by (c5028) or (c1639) or (c2014).

acetaldehyde biosynthesis I
- ethanol + NAD+ <-> acetaldehyde + NADH + H+ in the cytosol. Alcohol dehydrogenase, propanol-preferring, encoded by (c4828) or (c4524) or (c1705) or (c4410) or (c4009) or (c0447) or (c2978) or (c1911) or (c0762) or (c4524 and c2978) or (c0465) or (c0687).

pyruvate fermentation to ethanol II
- ethanol + NAD+ <-> acetaldehyde + NADH + H+ in the cytosol. Alcohol dehydrogenase, propanol-preferring, encoded by (c4828) or (c4524) or (c1705) or (c4410) or (c4009) or (c0447) or (c2978) or (c1911) or (c0762) or (c4524 and c2978) or (c0465) or (c0687).
- pyruvate + H+ -> acetaldehyde + CO2 in the cytosol. Pyruvate carboxy-lyase, encoded by c1004.

trehalose degradation VI (periplasmic)
- α,α-trehalose + H2O -> β-D-glucopyranose + α-D-glucopyranose in the cytosol. Probable cytoplasmic trehalase, encoded by (c4330) or (c1654).
- α-D-glucopyranose <-> β-D-glucopyranose in the cytosol. Aldose 1-epimerase, encoded by (c2185) or (c3066) or (c0832).

plasmalogen biosynthesis I (aerobic)
- a 1-long-chain acyl-glycerone 3-phosphate + a long-chain fatty alcohol -> a 1-alkyl-glycerone 3-phosphate + a long-chain fatty acid + H+ in the cytosol. 1-acyl-glycerone-3-phosphate:long-chain-alcohol O-3-phospho-2-oxopropanyltransferase, encoded by c3331.

allantoin degradation to ureidoglycolate II (ammonia producing)
- (S)-(+)-allantoin + H2O -> H+ + allantoate in the cytosol. Allantoinase, encoded by c0626.
- H2O + 2 H+ + allantoate -> (S)-ureidoglycine + ammonium + CO2 in the cytosol. Allantoate amidohydrolase, encoded by c0630.

allantoin degradation to ureidoglycolate I (urea producing)
- (S)-(+)-allantoin + H2O -> H+ + allantoate in the cytosol. Allantoinase, encoded by c0626.
- H2O + allantoate -> (S)-ureidoglycolate + urea in the cytosol. Allantoate amidinohydrolase, encoded by c0630.

D-allose degradation
- D-allopyranose + ATP -> aldehydo-D-allose 6-phosphate + ADP + H+ in the cytosol. D-allose kinase, encoded by c5090.
- D-allulose 6-phosphate -> β-D-fructofuranose 6-phosphate in the cytosol. D-allulose-6-phosphate 3-epimerase, encoded by c5091.

melibiose degradation
- melibiose + H2O -> Galactose + D-glucopyranose in the cytosol. Alpha-galactosidase, encoded by (c5124) or (c1174) or (c1920).

putrescine degradation I
- putrescine + 2-oxoglutarate <-> 4-aminobutanal + L-glutamate in the cytosol. putrescine:2-oxoglutarate aminotransferase, encoded by c3828.
- 4-aminobutanal + NAD+ + H2O -> 4-aminobutanoate + NADH + 2 H+ in the cytosol. 4-aminobutanal:NAD+ 1-oxidoreductase, encoded by (c0432) or (c3208) or (c1869).

putrescine degradation V
- 4-aminobutanal + NAD+ + H2O -> 4-aminobutanoate + NADH + 2 H+ in the cytosol. 4-aminobutanal:NAD+ 1-oxidoreductase, encoded by (c0432) or (c3208) or (c1869).

putrescine degradation IV
- 4-aminobutanal + NAD+ + H2O -> 4-aminobutanoate + NADH + 2 H+ in the cytosol. 4-aminobutanal:NAD+ 1-oxidoreductase, encoded by (c0432) or (c3208) or (c1869).

ammonia oxidation I (aerobic)
- a reduced unknown two electron carrier + ammonia + dioxygen -> hydroxylamine + an oxidized unknown electron carrier + H2O in the cytosol. AMO, encoded by c0794.

ammonia oxidation III
- a reduced unknown two electron carrier + ammonia + dioxygen -> hydroxylamine + an oxidized unknown electron carrier + H2O in the cytosol. AMO, encoded by c0794.
- pyruvate + hydroxylamine -> H2O + pyruvic oxime in the cytosol. RXN-3482, no gene assigned.

adenosine nucleotides degradation III
- AMP + H2O -> D-ribofuranose 5-phosphate + adenine in the cytosol. AMP nucleosidase, encoded by c2444.

4-hydroxy-2(1H)-quinolone biosynthesis
- chorismate + L-glutamine <-> H+ + anthranilate + L-glutamate + pyruvate in the cytosol. Anthranilate synthase, encoded by (c1730) or (c1729) or (c2419).

acridone alkaloid biosynthesis
- chorismate + L-glutamine <-> H+ + anthranilate + L-glutamate + pyruvate in the cytosol. Anthranilate synthase, encoded by (c1730) or (c1729) or (c2419).

arginine dependent acid resistance
- L-arginine + H+ -> agmatine + CO2 in the cytosol. Biosynthetic arginine decarboxylase, encoded by (c5122) or (c3524).

L-arginine degradation IV (arginine decarboxylase/agmatine deiminase pathway)
- L-arginine + H+ -> agmatine + CO2 in the cytosol. Biosynthetic arginine decarboxylase, encoded by (c5122) or (c3524).

spermidine biosynthesis III
- L-arginine + H+ -> agmatine + CO2 in the cytosol. Biosynthetic arginine decarboxylase, encoded by (c5122) or (c3524).
- S-adenosyl-L-methionine + H+ -> CO2 + S-adenosyl 3-(methylsulfanyl)propylamine in the cytosol. S-adenosylmethionine decarboxylase proenzyme, encoded by c0149.

putrescine biosynthesis II
- L-arginine + H+ -> agmatine + CO2 in the cytosol. Biosynthetic arginine decarboxylase, encoded by (c5122) or (c3524).

L-arginine degradation V (arginine deiminase pathway)
- H2O + L-arginine <-> ammonium + L-citrulline in the cytosol. Putative arginine deiminase, encoded by c5350.

L-ornithine degradation II (Stickland reaction)
- H2O + L-arginine <-> ammonium + L-citrulline in the cytosol. Putative arginine deiminase, encoded by c5350.
- L-ornithine + carbamoyl phosphate <-> H+ + L-citrulline + phosphate in the cytosol. Ornithine carbamoyltransferase, encoded by (c5353 and c5348) or (c3448) or (c5353) or (c5348).

nitric oxide biosynthesis II (mammals)
- L-aspartate + ATP + L-citrulline -> L-arginino-succinate + diphosphate + AMP + H+ in the cytosol. Argininosuccinate synthase, encoded by c3929.
- L-arginino-succinate <-> fumarate + L-arginine in the cytosol. Argininosuccinate lyase, encoded by (c4990) or (c4919).

parathion degradation
- parathion + H2O -> 2 H+ + diethylthiophosphate + 4-nitrophenol in the cytosol. Putative phosphotriesterase-related protein, encoded by (c4149) or (c2495).

L-asparagine biosynthesis II
- ATP + L-aspartate + ammonium -> diphosphate + AMP + L-asparagine + H+ in the cytosol. Aspartate--ammonia ligase, encoded by (c0749) or (c4672).

L-asparagine biosynthesis I
- ATP + L-aspartate + L-glutamine + H2O -> AMP + diphosphate + L-asparagine + L-glutamate + H+ in the cytosol. Asparagine synthetase B (glutamine-hydrolyzing), encoded by c0749.

L-asparagine degradation III (mammalian)
- L-asparagine + H2O -> L-aspartate + ammonium in the cytosol. L-asparaginase I, encoded by (c0913) or (c2171) or (c3543).
- L-aspartate + 2-oxoglutarate <-> oxaloacetate + L-glutamate in the cytosol. Aspartate aminotransferase, encoded by (c2831) or (c1070) or (c2916) or (c1863).

L-aspartate degradation II
- L-aspartate + 2-oxoglutarate <-> oxaloacetate + L-glutamate in the cytosol. Aspartate aminotransferase, encoded by (c2831) or (c1070) or (c2916) or (c1863).
- (S)-malate + NAD+ <-> oxaloacetate + NADH + H+ in the cytosol. NAD-dependent malic enzyme, encoded by (c2751) or (c0885) or (c4396) or (c1912) or (c3991).

L-aspartate degradation I
- L-aspartate + 2-oxoglutarate <-> oxaloacetate + L-glutamate in the cytosol. Aspartate aminotransferase, encoded by (c2831) or (c1070) or (c2916) or (c1863).

L-aspartate biosynthesis
- L-aspartate + 2-oxoglutarate <-> oxaloacetate + L-glutamate in the cytosol. Aspartate aminotransferase, encoded by (c2831) or (c1070) or (c2916) or (c1863).

L-glutamate degradation II
- L-aspartate + 2-oxoglutarate <-> oxaloacetate + L-glutamate in the cytosol. Aspartate aminotransferase, encoded by (c2831) or (c1070) or (c2916) or (c1863).
- L-aspartate <-> fumarate + ammonium in the cytosol. Aspartate ammonia-lyase, encoded by c5222.

L-asparagine degradation I
- L-asparagine + H2O -> L-aspartate + ammonium in the cytosol. L-asparaginase I, encoded by (c0913) or (c2171) or (c3543).

superpathway of L-aspartate and L-asparagine biosynthesis
- L-asparagine + H2O -> L-aspartate + ammonium in the cytosol. L-asparaginase I, encoded by (c0913) or (c2171) or (c3543).
- L-aspartate <-> fumarate + ammonium in the cytosol. Aspartate ammonia-lyase, encoded by c5222.

ectoine biosynthesis
- NADP+ + L-aspartate 4-semialdehyde + phosphate <-> L-aspartyl-4-phosphate + NADPH + H+ in the cytosol. Aspartate-semialdehyde dehydrogenase, encoded by (c2864) or (c4220).
- L-aspartate + ATP -> ADP + L-aspartyl-4-phosphate in the cytosol. Lysine-sensitive aspartokinase III, encoded by (c4893) or (c0003) or (c4990) or (c2986).

3-dehydroquinate biosynthesis II (archaea)
- NADP+ + L-aspartate 4-semialdehyde + phosphate <-> L-aspartyl-4-phosphate + NADPH + H+ in the cytosol. Aspartate-semialdehyde dehydrogenase, encoded by (c2864) or (c4220).
- L-aspartate + ATP -> ADP + L-aspartyl-4-phosphate in the cytosol. Lysine-sensitive aspartokinase III, encoded by (c4893) or (c0003) or (c4990) or (c2986).

norspermidine biosynthesis
- NADP+ + L-aspartate 4-semialdehyde + phosphate <-> L-aspartyl-4-phosphate + NADPH + H+ in the cytosol. Aspartate-semialdehyde dehydrogenase, encoded by (c2864) or (c4220).
- L-aspartate + ATP -> ADP + L-aspartyl-4-phosphate in the cytosol. Lysine-sensitive aspartokinase III, encoded by (c4893) or (c0003) or (c4990) or (c2986).

platensimycin biosynthesis
- NADP+ + L-aspartate 4-semialdehyde + phosphate <-> L-aspartyl-4-phosphate + NADPH + H+ in the cytosol. Aspartate-semialdehyde dehydrogenase, encoded by (c2864) or (c4220).
- L-aspartate + ATP -> ADP + L-aspartyl-4-phosphate in the cytosol. Lysine-sensitive aspartokinase III, encoded by (c4893) or (c0003) or (c4990) or (c2986).

spermidine biosynthesis II
- NADP+ + L-aspartate 4-semialdehyde + phosphate <-> L-aspartyl-4-phosphate + NADPH + H+ in the cytosol. Aspartate-semialdehyde dehydrogenase, encoded by (c2864) or (c4220).
- L-aspartate + ATP -> ADP + L-aspartyl-4-phosphate in the cytosol. Lysine-sensitive aspartokinase III, encoded by (c4893) or (c0003) or (c4990) or (c2986).

grixazone biosynthesis
- NADP+ + L-aspartate 4-semialdehyde + phosphate <-> L-aspartyl-4-phosphate + NADPH + H+ in the cytosol. Aspartate-semialdehyde dehydrogenase, encoded by (c2864) or (c4220).
- L-aspartate + ATP -> ADP + L-aspartyl-4-phosphate in the cytosol. Lysine-sensitive aspartokinase III, encoded by (c4893) or (c0003) or (c4990) or (c2986).

beta-alanine biosynthesis III
- H+ + L-aspartate -> β-alanine + CO2 in the cytosol. Aspartate 1-decarboxylase precursor, encoded by c0160.

ATP biosynthesis
- ATP [cytosol] + H2O [cytosol] + 3 H+ [cytosol] <-> ADP [cytosol] + phosphate [cytosol] + 4 H+ [extracellular]. Flagellum-specific ATP synthase, encoded by (c2358) or (c4657) or (c4660) or (c4666) or (c4664) or (c4658) or (c4662) or (c4659) or (c3058) or (c4665) or (c0818) or (c4667).

choline degradation IV
- betaine aldehyde hydrate <-> betaine aldehyde + H2O in the cytosol. RXN-6268, no gene assigned.
- betaine aldehyde + H2O + NAD+ <-> 2 H+ + glycine betaine + NADH in the cytosol. Putative betaine aldehyde dehydrogenase, encoded by (c0432) or (c1869).

glycine betaine biosynthesis II (Gram-positive bacteria)
- betaine aldehyde + H2O + NAD+ <-> 2 H+ + glycine betaine + NADH in the cytosol. Putative betaine aldehyde dehydrogenase, encoded by (c0432) or (c1869).

choline degradation I
- choline + an oxidized unknown electron carrier <-> betaine aldehyde + a reduced unknown two electron carrier in the cytosol. Choline dehydrogenase, encoded by c0431.
- betaine aldehyde + H2O + NAD+ <-> 2 H+ + glycine betaine + NADH in the cytosol. Putative betaine aldehyde dehydrogenase, encoded by (c0432) or (c1869).

glycine betaine biosynthesis III (plants)
- betaine aldehyde hydrate <-> betaine aldehyde + H2O in the cytosol. RXN-6268, no gene assigned.
- betaine aldehyde + H2O + NAD+ <-> 2 H+ + glycine betaine + NADH in the cytosol. Putative betaine aldehyde dehydrogenase, encoded by (c0432) or (c1869).

glycine betaine biosynthesis I (Gram-negative bacteria)
- choline + an oxidized unknown electron carrier <-> betaine aldehyde + a reduced unknown two electron carrier in the cytosol. Choline dehydrogenase, encoded by c0431.
- betaine aldehyde + H2O + NAD+ <-> 2 H+ + glycine betaine + NADH in the cytosol. Putative betaine aldehyde dehydrogenase, encoded by (c0432) or (c1869).

maltose degradation
- phosphate + maltose <-> β-D-glucopyranose 1-phosphate + D-glucopyranose in the cytosol. Maltose:orthophosphate 1-beta-D-glucosyltransferase, encoded by c1788.
- β-D-glucopyranose 1-phosphate <-> β-D-glucose 6-phosphate in the cytosol. Putative beta-phosphoglucomutase, encoded by c1789.

trehalose degradation IV
- β-D-glucopyranose 1-phosphate <-> β-D-glucose 6-phosphate in the cytosol. Putative beta-phosphoglucomutase, encoded by c1789.
- D-glucopyranose + ATP -> D-glucopyranose 6-phosphate + ADP + H+ in the cytosol. Glucokinase, encoded by (c1394) or (c1657) or (c2927) or (c3976) or (c1658) or (c0751) or (c1985).

kojibiose degradation
- β-D-glucopyranose 1-phosphate <-> β-D-glucose 6-phosphate in the cytosol. Putative beta-phosphoglucomutase, encoded by c1789.

trehalose degradation III
- β-D-glucopyranose 1-phosphate <-> β-D-glucose 6-phosphate in the cytosol. Putative beta-phosphoglucomutase, encoded by c1789.

lactose degradation III
- lactose + H2O -> β-D-galactopyranose + D-glucopyranose in the cytosol. Lactase, encoded by c0459.

L-isoleucine degradation II
- L-isoleucine + 2-oxoglutarate <-> L-glutamate + (3S)-3-methyl-2-oxopentanoate in the cytosol. Branched-chain amino acid aminotransferase, encoded by c4692.

PWY-8184
- L-isoleucine + 2-oxoglutarate <-> L-glutamate + (3S)-3-methyl-2-oxopentanoate in the cytosol. Branched-chain amino acid aminotransferase, encoded by c4692.
- (3S)-3-methyl-2-oxopentanoate + CoA + 2 an oxidized ferredoxin [iron-sulfur] cluster <-> (2S)-2-methylbutanoyl-CoA + CO2 + 2 a reduced ferredoxin [iron-sulfur] cluster + H+ in the cytosol. RXN-19503, encoded by c2747.

anteiso-branched-chain fatty acid biosynthesis
- L-isoleucine + 2-oxoglutarate <-> L-glutamate + (3S)-3-methyl-2-oxopentanoate in the cytosol. Branched-chain amino acid aminotransferase, encoded by c4692.

L-leucine degradation III
- L-leucine + 2-oxoglutarate <-> L-glutamate + 4-methyl-2-oxopentanoate in the cytosol. Branched-chain amino acid aminotransferase, encoded by c4692.

odd iso-branched-chain fatty acid biosynthesis
- L-leucine + 2-oxoglutarate <-> L-glutamate + 4-methyl-2-oxopentanoate in the cytosol. Branched-chain amino acid aminotransferase, encoded by c4692.

L-leucine degradation IV (Stickland reaction)
- L-leucine + 2-oxoglutarate <-> L-glutamate + 4-methyl-2-oxopentanoate in the cytosol. Branched-chain amino acid aminotransferase, encoded by c4692.

L-leucine degradation I
- L-leucine + 2-oxoglutarate <-> L-glutamate + 4-methyl-2-oxopentanoate in the cytosol. Branched-chain amino acid aminotransferase, encoded by c4692.
- an oxidized electron-transfer flavoprotein + H+ + 3-methylbutanoyl-CoA -> a reduced electron-transfer flavoprotein + 3-methylcrotonyl-CoA in the cytosol. AidB protein, encoded by c5275.

L-leucine degradation V (oxidative Stickland reaction)
- L-leucine + 2-oxoglutarate <-> L-glutamate + 4-methyl-2-oxopentanoate in the cytosol. Branched-chain amino acid aminotransferase, encoded by c4692.
- 4-methyl-2-oxopentanoate + CoA + 2 an oxidized ferredoxin [iron-sulfur] cluster <-> CO2 + H+ + 3-methylbutanoyl-CoA + 2 a reduced ferredoxin [iron-sulfur] cluster in the cytosol. RXN-19534, encoded by c2747.

L-valine degradation II
- L-valine + 2-oxoglutarate <-> L-glutamate + 3-methyl-2-oxobutanoate in the cytosol. Branched-chain amino acid aminotransferase, encoded by c4692.

L-alanine biosynthesis I
- L-valine + 2-oxoglutarate <-> L-glutamate + 3-methyl-2-oxobutanoate in the cytosol. Branched-chain amino acid aminotransferase, encoded by c4692.
- pyruvate + L-valine <-> L-alanine + 3-methyl-2-oxobutanoate in the cytosol. Valine--pyruvate aminotransferase, encoded by c4393.

even iso-branched-chain fatty acid biosynthesis
- L-valine + 2-oxoglutarate <-> L-glutamate + 3-methyl-2-oxobutanoate in the cytosol. Branched-chain amino acid aminotransferase, encoded by c4692.

L-valine degradation I
- L-valine + 2-oxoglutarate <-> L-glutamate + 3-methyl-2-oxobutanoate in the cytosol. Branched-chain amino acid aminotransferase, encoded by c4692.
- (S)-3-hydroxy-isobutanoyl-CoA <-> methylacrylyl-CoA + H2O in the cytosol. methylacrylyl-CoA hydratase, encoded by c5023.

3-chlorocatechol degradation II (ortho)
- cis-dienelactone + H2O -> 2-maleylacetate + H+ in the cytosol. Putative carboxymethylenebutenolidase, encoded by (c3736) or (c4771).

4-chlorocatechol degradation
- cis-dienelactone + H2O -> 2-maleylacetate + H+ in the cytosol. Putative carboxymethylenebutenolidase, encoded by (c3736) or (c4771).

D-carnitine degradation II
- D-carnitine <-> L-carnitine in the cytosol. CARNRACE-RXN, encoded by c0045.

methanol oxidation to formaldehyde IV
- 2 hydrogen peroxide -> 2 H2O + dioxygen in the cytosol. Catalase HPII, encoded by (c2131) or (c4900).

superoxide radicals degradation
- 2 hydrogen peroxide -> 2 H2O + dioxygen in the cytosol. Catalase HPII, encoded by (c2131) or (c4900).
- 2 superoxide + 2 H+ -> hydrogen peroxide + dioxygen in the cytosol. Superoxide dismutase [Cu-Zn] precursor, encoded by (c4859) or (c2050) or (c2038).

CMP phosphorylation
- ATP + CMP <-> ADP + CDP in the cytosol. Cytidylate kinase, encoded by c1048.
- CDP + ATP -> CTP + ADP in the cytosol. Nucleoside diphosphate kinase, encoded by c3041.

cellulose biosynthesis
- UDP-α-D-glucose + cellulose -> cellulose + UDP in the cytosol. Cellulose synthase catalytic subunit (UDP-forming), encoded by (c4344) or (c4345) or (c4342).

salinosporamide A biosynthesis
- chorismate <-> prephenate in the cytosol. Chorismate pyruvatemutase, encoded by (c3121) or (c3120).

L-tyrosine biosynthesis III
- chorismate <-> prephenate in the cytosol. Chorismate pyruvatemutase, encoded by (c3121) or (c3120).

L-tyrosine biosynthesis II
- chorismate <-> prephenate in the cytosol. Chorismate pyruvatemutase, encoded by (c3121) or (c3120).

L-phenylalanine biosynthesis II
- chorismate <-> prephenate in the cytosol. Chorismate pyruvatemutase, encoded by (c3121) or (c3120).

bacilysin biosynthesis
- chorismate <-> prephenate in the cytosol. Chorismate pyruvatemutase, encoded by (c3121) or (c3120).

citrate degradation
- a citryl-holo [citrate lyase acyl-carrier protein] -> oxaloacetate + an acetyl-holo [citrate lyase acyl-carrier protein] + H+ in the cytosol. Citrate lyase, encoded by (c0706) or (c0704).
- citrate + an acetyl-holo [citrate lyase acyl-carrier protein] + H+ -> a citryl-holo [citrate lyase acyl-carrier protein] + acetate in the cytosol. Citrate lyase, encoded by (c0706) or (c0704).

cobalamin salvage (eukaryotic)
- 2 cob(II)alamin-[corrinoid adenosyltranferase] + a [reduced flavoprotein] -> 2 cob(I)alamin-[corrinoid adenosyltranferase] + an [oxidized flavoprotein] + 2 H+ in the cytosol. RXN-19334, no gene assigned.
- cob(I)alamin-[corrinoid adenosyltranferase] + ATP -> adenosylcob(III)alamin-[corrinoid adenosyltranferase] + triphosphate in the cytosol. Ethanolamine utilization cobalamin adenosyltransferase, encoded by (c1735) or (c2984).

adenosylcobalamin biosynthesis from adenosylcobinamide-GDP II
- adenosylcobinamide-GDP + α-ribazole 5'-phosphate -> adenosylcobalamin 5'-phosphate + GMP + H+ in the cytosol. Cobalamin [5'-phosphate] synthase, encoded by c2478.
- adenosylcobalamin 5'-phosphate + H2O -> adenosylcobalamin + phosphate in the cytosol. Alpha-ribazole-5'-phosphate phosphatase, encoded by c0729.

adenosylcobinamide-GDP biosynthesis from cobyrinate a,c-diamide
- H+ + adenosyl-cobinamide phosphate + GTP -> adenosylcobinamide-GDP + diphosphate in the cytosol. Adenosyl cobinamide phosphate guanyltransferase, encoded by c2479.
- a [reduced flavoprotein] + 2 cob(II)yrinate a,c-diamide-[corrinoid adenosyltranferase] -> an [oxidized flavoprotein] + 2 cob(I)yrinate a,c-diamide-[corrinoid adenosyltranferase] + 2 H+ in the cytosol. Flavodoxin 1, encoded by c0771.

UTP and CTP dephosphorylation II
- ATP + L-glutamine + UTP + H2O -> 2 H+ + ADP + phosphate + CTP + L-glutamate in the cytosol. CTP synthase, encoded by c3345.

starch degradation IV
- H2O + a cyclodextrin -> a maltodextrin in the cytosol. cyclodextrinase, encoded by c0513.

starch degradation III
- H2O + a cyclodextrin -> a maltodextrin in the cytosol. cyclodextrinase, encoded by c0513.
- α-D-glucopyranose 1-phosphate <-> D-glucopyranose 6-phosphate in the cytosol. Phosphoglucomutase, encoded by (c0775) or (c3932).

homocysteine and cysteine interconversion
- O-succinyl-L-homoserine + L-cysteine <-> L-cystathionine + H+ + succinate in the cytosol. Cystathionine gamma-synthase, encoded by c4892.
- L-cystathionine + H2O -> L-homocysteine + pyruvate + ammonium in the cytosol. Cystathionine beta-lyase, encoded by (c3407) or (c3742) or (c2014).

pyrimidine nucleobases salvage II
- cytosine + H+ + H2O -> uracil + ammonium in the cytosol. Cytosine deaminase, encoded by c0456.

pyrimidine ribonucleosides salvage III
- cytidine + H2O -> D-ribofuranose + cytosine in the cytosol. Cytidine ribohydrolase, encoded by (c0735) or (c2696).
- cytosine + H+ + H2O -> uracil + ammonium in the cytosol. Cytosine deaminase, encoded by c0456.

pyrimidine ribonucleosides salvage II
- H+ + cytidine + H2O -> uridine + ammonium in the cytosol. Cytidine deaminase, encoded by (c2675) or (c3082).
- uridine + H2O -> D-ribofuranose + uracil in the cytosol. Uridine ribohydrolase, encoded by (c2696) or (c0735).

pyrimidine ribonucleosides degradation
- H+ + cytidine + H2O -> uridine + ammonium in the cytosol. Cytidine deaminase, encoded by (c2675) or (c3082).
- phosphate + uridine <-> α-D-ribose-1-phosphate + uracil in the cytosol. Uridine phosphorylase, encoded by (c4773) or (c2788).

arsenite to oxygen electron transfer (via azurin)
- 8 H+ [cytosol] + dioxygen [cytosol] + 4 a reduced c-type cytochrome [extracellular] -> 2 H2O [cytosol] + 4 an oxidized c-type cytochrome [extracellular] + 4 H+ [extracellular]. CYTOCHROME-C-OXIDASE-RXN, encoded by (c1733) or (c5414) or (c2943) or (c3316) or (c2159).

arsenite oxidation I (respiratory)
- 8 H+ [cytosol] + dioxygen [cytosol] + 4 a reduced c-type cytochrome [extracellular] -> 2 H2O [cytosol] + 4 an oxidized c-type cytochrome [extracellular] + 4 H+ [extracellular]. CYTOCHROME-C-OXIDASE-RXN, encoded by (c1733) or (c5414) or (c2943) or (c3316) or (c2159).

Fe(II) oxidation
- 8 H+ [cytosol] + dioxygen [cytosol] + 4 a reduced c-type cytochrome [extracellular] -> 2 H2O [cytosol] + 4 an oxidized c-type cytochrome [extracellular] + 4 H+ [extracellular]. CYTOCHROME-C-OXIDASE-RXN, encoded by (c1733) or (c5414) or (c2943) or (c3316) or (c2159).
- a ubiquinone [cytosol] + 5 H+ [cytosol] + NADH [cytosol] <-> 4 H+ [extracellular] + NAD+ [cytosol] + an ubiquinol [cytosol]. NADH dehydrogenase I, encoded by (c2819) or (c2828) or (c2822) or (c2827) or (c2829) or (c2817) or (c2824) or (c2825) or (c2826) or (c2818) or (c2821) or (c2823) or (c2820) or (c1382) or (c1002) or (c1364) or (c3713) or (c5021 and c5299) or (c0420).

methylglyoxal degradation VI
- (R)-lactate + 2 an oxidized c-type cytochrome -> pyruvate + 2 a reduced c-type cytochrome + 2 H+ in the cytosol. (R)-lactate:ferricytochrome-c 2-oxidoreductase, encoded by c2082.
- (R)-lactaldehyde + NADH + H+ -> (R)-propane-1,2-diol + NAD+ in the cytosol. Lactaldehyde reductase, encoded by c3367.

purine deoxyribonucleosides salvage
- dADP + ATP -> dATP + ADP in the cytosol. Nucleoside diphosphate kinase, encoded by c3041.
- dGDP + ATP -> dGTP + ADP in the cytosol. Nucleoside diphosphate kinase, encoded by c3041.

D-arabinose degradation II
- D-Arabinose <-> D-ribulose in the cytosol. L-fucose isomerase, encoded by c3371.

L-glucose degradation
- 2-dehydro-3-deoxy-D-galactonate + ATP -> H+ + 2-dehydro-3-deoxy-D-galactonate 6-phosphate + ADP in the cytosol. 2-dehydro-3-deoxygalactonokinase, encoded by (c4778) or (c4615).
- 2-dehydro-3-deoxy-D-galactonate 6-phosphate <-> D-glyceraldehyde 3-phosphate + pyruvate in the cytosol. 2-Dehydro-3-deoxy-D-galactonate-6-phosphate, encoded by c4777.

D-galactonate degradation
- 2-dehydro-3-deoxy-D-galactonate + ATP -> H+ + 2-dehydro-3-deoxy-D-galactonate 6-phosphate + ADP in the cytosol. 2-dehydro-3-deoxygalactonokinase, encoded by (c4778) or (c4615).
- 2-dehydro-3-deoxy-D-galactonate 6-phosphate <-> D-glyceraldehyde 3-phosphate + pyruvate in the cytosol. 2-Dehydro-3-deoxy-D-galactonate-6-phosphate, encoded by c4777.

alginate degradation
- 2-dehydro-3-deoxy-D-gluconate + ATP -> H+ + 2-dehydro-3-deoxy-D-gluconate 6-phosphate + ADP in the cytosol. 2-dehydro-3-deoxygluconokinase, encoded by (c2176) or (c4337).

guanosine deoxyribonucleotides de novo biosynthesis I
- GDP + a reduced thioredoxin -> dGDP + an oxidized thioredoxin + H2O in the cytosol. Ribonucleoside-diphosphate reductase 1, encoded by (c3228) or (c3229) or (c2776) or (c2777) or (c3348).
- dGDP + ATP -> dGTP + ADP in the cytosol. Nucleoside diphosphate kinase, encoded by c3041.

anguibactin biosynthesis
- ATP + 2,3-dihydroxybenzoate + H+ -> (2,3-dihydroxybenzoyl)adenylate + diphosphate in the cytosol. Enterobactin synthetase component E, encoded by (c0681) or (c0673) or (c0668) or (c0682) or (c2433).
- an aryl-carrier protein + (2,3-dihydroxybenzoyl)adenylate -> AMP + H+ + a 2,3-dihydroxybenzoyl-[aryl-carrier protein] in the cytosol. RXN-19446, encoded by c0681.

acinetobactin biosynthesis
- ATP + 2,3-dihydroxybenzoate + H+ -> (2,3-dihydroxybenzoyl)adenylate + diphosphate in the cytosol. Enterobactin synthetase component E, encoded by (c0681) or (c0673) or (c0668) or (c0682) or (c2433).
- an aryl-carrier protein + (2,3-dihydroxybenzoyl)adenylate -> AMP + H+ + a 2,3-dihydroxybenzoyl-[aryl-carrier protein] in the cytosol. RXN-19446, encoded by c0681.

bacillibactin biosynthesis
- ATP + 2,3-dihydroxybenzoate + H+ -> (2,3-dihydroxybenzoyl)adenylate + diphosphate in the cytosol. Enterobactin synthetase component E, encoded by (c0681) or (c0673) or (c0668) or (c0682) or (c2433).
- a holo-[DhbB aryl-carrier protein] + (2,3-dihydroxybenzoyl)adenylate -> a 2,3-dihydroxybenzoyl-[DhbB aryl-carrier protein] + AMP + H+ in the cytosol. RXN-19449, encoded by c0681.

vibriobactin biosynthesis
- ATP + 2,3-dihydroxybenzoate + H+ -> (2,3-dihydroxybenzoyl)adenylate + diphosphate in the cytosol. Enterobactin synthetase component E, encoded by (c0681) or (c0673) or (c0668) or (c0682) or (c2433).
- (2,3-dihydroxybenzoyl)adenylate + a holo-[VibB aryl-carrier protein] -> AMP + H+ + a 2,3-dihydroxybenzoyl-[VibB] in the cytosol. RXN-10991, encoded by c0681.

phosphatidate metabolism, as a signaling molecule
- ATP + a 1,2-diacyl-sn-glycerol -> H+ + a 1,2-diacyl-sn-glycerol 3-phosphate + ADP in the cytosol. Diacylglycerol kinase, encoded by (c2614) or (c5013).

1,4-dichlorobenzene degradation
- 2-chloro-trans-dienelactone + H2O -> 2-chloromaleylacetate + H+ in the cytosol. Putative carboxymethylenebutenolidase, encoded by (c4771) or (c3736).

sophorosyloxydocosanoate deacetylation
- 13-sophorosyloxydocosanoate 6',6''-diacetate + H2O -> H+ + 13-[O(2')-β-D-glucopyranosyl-β-D-glucopyranosyloxy]docosanoate O(6'')-acetate + acetate in the cytosol. 13-sophorosyloxydocosanoate 6',6''-diacetate-esterase, encoded by c0596.
- 13-[O(2')-β-D-glucopyranosyl-β-D-glucopyranosyloxy]docosanoate O(6'')-acetate + H2O -> H+ + sophorosyloxydocosanoate + acetate in the cytosol. 13-[O(2')-β-D-glucopyranosyl-β-D-glucopyranosyloxy]docosanoate O(6'')-acetate-esterase, encoded by c0596.

NADH to dimethyl sulfoxide electron transfer
- dimethyl sulfoxide [extracellular] + a menaquinol [cytosol] -> a menaquinone [cytosol] + H2O [extracellular] + dimethyl sulfide [extracellular]. Probable anaerobic dimethyl sulfoxide reductase, encoded by (c1033) or (c1032) or (c1031) or (c1979) or (c1981) or (c1978) or (c1977) or (c1031 and c1977 and c1978).

hydrogen to dimethyl sulfoxide electron transfer
- dimethyl sulfoxide [extracellular] + a menaquinol [cytosol] -> a menaquinone [cytosol] + H2O [extracellular] + dimethyl sulfide [extracellular]. Probable anaerobic dimethyl sulfoxide reductase, encoded by (c1033) or (c1032) or (c1031) or (c1979) or (c1981) or (c1978) or (c1977) or (c1031 and c1977 and c1978).
- a menaquinone [cytosol] + 2 H+ [cytosol] + H2 [extracellular] <-> a menaquinol [cytosol] + 2 H+ [extracellular]. hydrogen:menaquinone oxidoreductase, encoded by (c1115) or (c3732) or (c3733) or (c3731) or (c3734) or (c2064) or (c1323) or (c1844) or (c1114) or (c1113) or (c3727) or (c3729).

formate to dimethyl sulfoxide electron transfer
- dimethyl sulfoxide [extracellular] + a menaquinol [cytosol] -> a menaquinone [cytosol] + H2O [extracellular] + dimethyl sulfide [extracellular]. Probable anaerobic dimethyl sulfoxide reductase, encoded by (c1033) or (c1032) or (c1031) or (c1979) or (c1981) or (c1978) or (c1977) or (c1031 and c1977 and c1978).
- a menaquinone [cytosol] + 2 H+ [cytosol] + formate [extracellular] -> a menaquinol [cytosol] + CO2 [extracellular] + H+ [extracellular]. formate dehydrogenase (menaquinone), encoded by (c4842) or (c1906) or (c5623) or (c5624) or (c4843) or (c1907).

PWY-8274
- (R)-lactate + NAD+ <-> pyruvate + NADH + H+ in the cytosol. D-lactate dehydrogenase, encoded by (c2664) or (c1827).

vancomycin resistance I
- (R)-lactate + NAD+ <-> pyruvate + NADH + H+ in the cytosol. D-lactate dehydrogenase, encoded by (c2664) or (c1827).

PWY-8188
- (R)-lactate + NAD+ <-> pyruvate + NADH + H+ in the cytosol. D-lactate dehydrogenase, encoded by (c2664) or (c1827).

L-alanine degradation II (to D-lactate)
- (R)-lactate + NAD+ <-> pyruvate + NADH + H+ in the cytosol. D-lactate dehydrogenase, encoded by (c2664) or (c1827).
- L-glutamate + NAD+ + H2O <-> 2-oxoglutarate + ammonium + NADH + H+ in the cytosol. Putative glutamate dehydrogenase, encoded by c0018.

demethylmenaquinol-8 biosynthesis I
- all-trans-octaprenyl diphosphate + 1,4-dihydroxy-2-naphthoate + H+ -> demethylmenaquinol-8 + diphosphate + CO2 in the cytosol. 1,4-dihydroxy-2-naphthoate octaprenyltransferase, encoded by c4883.

dTDP-3-acetamido-3,6-dideoxy-alpha-D-glucose biosynthesis
- dTTP + H+ + α-D-glucopyranose 1-phosphate -> dTDP-α-D-glucose + diphosphate in the cytosol. Glucose-1-phosphate thymidylyltransferase, encoded by (c4709) or (c2489).
- dTDP-α-D-glucose -> H2O + dTDP-4-dehydro-6-deoxy-α-D-glucopyranose in the cytosol. dTDP-glucose 4,6-dehydratase, encoded by c4708.

dTDP-beta-L-4-epi-vancosamine biosynthesis
- dTTP + H+ + α-D-glucopyranose 1-phosphate -> dTDP-α-D-glucose + diphosphate in the cytosol. Glucose-1-phosphate thymidylyltransferase, encoded by (c4709) or (c2489).
- dTDP-α-D-glucose -> H2O + dTDP-4-dehydro-6-deoxy-α-D-glucopyranose in the cytosol. dTDP-glucose 4,6-dehydratase, encoded by c4708.

dTDP-L-olivose biosynthesis
- dTTP + H+ + α-D-glucopyranose 1-phosphate -> dTDP-α-D-glucose + diphosphate in the cytosol. Glucose-1-phosphate thymidylyltransferase, encoded by (c4709) or (c2489).
- dTDP-α-D-glucose -> H2O + dTDP-4-dehydro-6-deoxy-α-D-glucopyranose in the cytosol. dTDP-glucose 4,6-dehydratase, encoded by c4708.

dTDP-D-beta-fucofuranose biosynthesis
- dTTP + H+ + α-D-glucopyranose 1-phosphate -> dTDP-α-D-glucose + diphosphate in the cytosol. Glucose-1-phosphate thymidylyltransferase, encoded by (c4709) or (c2489).
- dTDP-α-D-glucose -> H2O + dTDP-4-dehydro-6-deoxy-α-D-glucopyranose in the cytosol. dTDP-glucose 4,6-dehydratase, encoded by c4708.

dTDP-6-deoxy-alpha-D-allose biosynthesis
- dTTP + H+ + α-D-glucopyranose 1-phosphate -> dTDP-α-D-glucose + diphosphate in the cytosol. Glucose-1-phosphate thymidylyltransferase, encoded by (c4709) or (c2489).
- dTDP-α-D-glucose -> H2O + dTDP-4-dehydro-6-deoxy-α-D-glucopyranose in the cytosol. dTDP-glucose 4,6-dehydratase, encoded by c4708.

dTDP-D-ravidosamine and dTDP-4-acetyl-D-ravidosamine biosynthesis
- dTTP + H+ + α-D-glucopyranose 1-phosphate -> dTDP-α-D-glucose + diphosphate in the cytosol. Glucose-1-phosphate thymidylyltransferase, encoded by (c4709) or (c2489).
- dTDP-α-D-glucose -> H2O + dTDP-4-dehydro-6-deoxy-α-D-glucopyranose in the cytosol. dTDP-glucose 4,6-dehydratase, encoded by c4708.

dTDP-alpha-D-mycaminose biosynthesis
- dTTP + H+ + α-D-glucopyranose 1-phosphate -> dTDP-α-D-glucose + diphosphate in the cytosol. Glucose-1-phosphate thymidylyltransferase, encoded by (c4709) or (c2489).
- dTDP-α-D-glucose -> H2O + dTDP-4-dehydro-6-deoxy-α-D-glucopyranose in the cytosol. dTDP-glucose 4,6-dehydratase, encoded by c4708.

dTDP-3-acetamido-alpha-D-fucose biosynthesis
- dTTP + H+ + α-D-glucopyranose 1-phosphate -> dTDP-α-D-glucose + diphosphate in the cytosol. Glucose-1-phosphate thymidylyltransferase, encoded by (c4709) or (c2489).
- dTDP-α-D-glucose -> H2O + dTDP-4-dehydro-6-deoxy-α-D-glucopyranose in the cytosol. dTDP-glucose 4,6-dehydratase, encoded by c4708.

dTDP-L-mycarose biosynthesis
- dTTP + H+ + α-D-glucopyranose 1-phosphate -> dTDP-α-D-glucose + diphosphate in the cytosol. Glucose-1-phosphate thymidylyltransferase, encoded by (c4709) or (c2489).
- dTDP-α-D-glucose -> H2O + dTDP-4-dehydro-6-deoxy-α-D-glucopyranose in the cytosol. dTDP-glucose 4,6-dehydratase, encoded by c4708.

dTDP-L-megosamine biosynthesis
- dTTP + H+ + α-D-glucopyranose 1-phosphate -> dTDP-α-D-glucose + diphosphate in the cytosol. Glucose-1-phosphate thymidylyltransferase, encoded by (c4709) or (c2489).
- dTDP-α-D-glucose -> H2O + dTDP-4-dehydro-6-deoxy-α-D-glucopyranose in the cytosol. dTDP-glucose 4,6-dehydratase, encoded by c4708.

dTDP-beta-L-digitoxose biosynthesis
- dTTP + H+ + α-D-glucopyranose 1-phosphate -> dTDP-α-D-glucose + diphosphate in the cytosol. Glucose-1-phosphate thymidylyltransferase, encoded by (c4709) or (c2489).
- dTDP-α-D-glucose -> H2O + dTDP-4-dehydro-6-deoxy-α-D-glucopyranose in the cytosol. dTDP-glucose 4,6-dehydratase, encoded by c4708.

dTDP-D-forosamine biosynthesis
- dTTP + H+ + α-D-glucopyranose 1-phosphate -> dTDP-α-D-glucose + diphosphate in the cytosol. Glucose-1-phosphate thymidylyltransferase, encoded by (c4709) or (c2489).
- dTDP-α-D-glucose -> H2O + dTDP-4-dehydro-6-deoxy-α-D-glucopyranose in the cytosol. dTDP-glucose 4,6-dehydratase, encoded by c4708.

dTDP-D-olivose, dTDP-D-oliose and dTDP-D-mycarose biosynthesis
- dTTP + H+ + α-D-glucopyranose 1-phosphate -> dTDP-α-D-glucose + diphosphate in the cytosol. Glucose-1-phosphate thymidylyltransferase, encoded by (c4709) or (c2489).
- dTDP-α-D-glucose -> H2O + dTDP-4-dehydro-6-deoxy-α-D-glucopyranose in the cytosol. dTDP-glucose 4,6-dehydratase, encoded by c4708.

pyrimidine deoxyribonucleotides dephosphorylation
- dUTP + H2O -> H+ + dUMP + diphosphate in the cytosol. Deoxyuridine 5'-triphosphate nucleotidohydrolase, encoded by c4464.
- 5-hydroxy-CTP + H2O -> 5-hydroxy-CMP + diphosphate + H+ in the cytosol. RXN-14188, encoded by c2160.

fatty acid beta-oxidation III (unsaturated, odd number)
- a (3Z)-alk-3-enoyl-CoA <-> a (2E)-2-enoyl-CoA in the cytosol. Acetylene-allene isomerase, encoded by (c2886) or (c4793).

unsaturated, even numbered fatty acid beta-oxidation
- a (2E)-2-enoyl-CoA + H2O -> a 2,3,4-saturated (3S)-3-hydroxyacyl-CoA in the cytosol. Putative crotonase, encoded by (c2886) or (c4793) or (c5301) or (c5023).
- a 2,3,4-saturated (3R)-3-hydroxyacyl-CoA <-> a 2,3,4-saturated (3S)-3-hydroxyacyl-CoA in the cytosol. 3-hydroxybutyryl-CoA epimerase, encoded by (c2886) or (c4793).

methyl ketone biosynthesis (engineered)
- a (2E)-2-enoyl-CoA + H2O -> a 2,3,4-saturated (3S)-3-hydroxyacyl-CoA in the cytosol. Putative crotonase, encoded by (c2886) or (c4793) or (c5301) or (c5023).
- a 2,3,4-saturated (3S)-3-hydroxyacyl-CoA + NAD+ -> NADH + a 2,3,4-saturated 3-oxoacyl-CoA + H+ in the cytosol. (S)-3-hydroxyacyl-CoA:NAD+ oxidoreductase, encoded by (c2886) or (c4793) or (c2467).

colibactin biosynthesis
- L-serine + ATP + H+ -> (L-seryl)adenylate + diphosphate in the cytosol. Enterobactin synthetase component E, encoded by (c0681) or (c0673) or (c0668) or (c0682) or (c2433).
- a holo-[L-seryl-carrier protein] + (L-seryl)adenylate -> an L-seryl-[L-seryl-carrier protein] + AMP + H+ in the cytosol. RXN-16905, encoded by c0673.